One subsystem of EMBL GEMs Clostridium fimetarium DSM 9179, a genome-scale metabolic model of Clostridium fimetarium DSM 9179: 102 reactions and 45 genes.
The model file names no subsystems; reactions are grouped by the subsystem or pathway that their identifiers have in BiGG, VMH, KEGG or MetaCyc, so a group may be only a fragment of its pathway.

- Acetoacetyl-ACP + H+ + NADPH ⇌ (3R)-3-Hydroxyacyl-[acyl-carrier protein] + NADP+ in the cytosol. 3-oxoacyl-[acyl-carrier-protein] reductase (n-C4:0) (EC 1.1.1.100), encoded by WP_092449509.1 or WP_092454790.1 or WP_092455505.1.
- (3R)-3-Hydroxyacyl-[acyl-carrier protein] → But-2-enoyl-[acyl-carrier protein] + H2O in the cytosol. 3-hydroxyacyl-[acyl-carrier-protein] dehydratase (n-C4:0) (EC 4.2.1.58), encoded by WP_092454784.1.
- But-2-enoyl-[acyl-carrier protein] + H+ + NADH → Butyryl-ACP (n-C4:0ACP) + NAD+ in the cytosol. Enoyl-[acyl-carrier-protein] reductase (NADH) (n-C4:0) (EC 2.3.1.-), encoded by WP_092454794.1.
- Butyryl-ACP (n-C4:0ACP) + H+ + Malonyl-[acyl-carrier protein] → 3-Oxohexanoyl-[acyl-carrier protein] + Acyl carrier protein + CO2 in the cytosol. 3-oxoacyl-[acyl-carrier-protein] synthase (n-C6:0) (EC 2.3.1.86), encoded by WP_092454788.1 or WP_092454798.1.
- 3-Oxohexanoyl-[acyl-carrier protein] + H+ + NADPH ⇌ (R)-3-Hydroxyhexanoyl-[acyl-carrier protein] + NADP+ in the cytosol. 3-oxoacyl-[acyl-carrier-protein] reductase (n-C6:0) (EC 2.3.1.86), encoded by WP_092449509.1 or WP_092454790.1 or WP_092455505.1.
- (R)-3-Hydroxyhexanoyl-[acyl-carrier protein] → H2O + Trans-Hex-2-enoyl-[acyl-carrier protein] in the cytosol. 3-hydroxyacyl-[acyl-carrier-protein] dehydratase (n-C6:0) (EC 4.2.1.59), encoded by WP_092454784.1.
- H+ + NADH + Trans-Hex-2-enoyl-[acyl-carrier protein] → Hexanoyl-ACP (n-C6:0ACP) + NAD+ in the cytosol. Enoyl-[acyl-carrier-protein] reductase (NADH) (n-C6:0) (EC 2.3.1.-), encoded by WP_092454794.1.
- H+ + Hexanoyl-ACP (n-C6:0ACP) + Malonyl-[acyl-carrier protein] → 3-Oxooctanoyl-[acyl-carrier protein] + Acyl carrier protein + CO2 in the cytosol. 3-oxoacyl-[acyl-carrier-protein] synthase (n-C8:0) (EC 2.3.1.86), encoded by WP_092454788.1 or WP_092454798.1.
- 3-Oxooctanoyl-[acyl-carrier protein] + H+ + NADPH ⇌ (R)-3-Hydroxyoctanoyl-[acyl-carrier protein] + NADP+ in the cytosol. 3-oxoacyl-[acyl-carrier-protein] reductase (n-C8:0) (EC 2.3.1.86), encoded by WP_092449509.1 or WP_092454790.1 or WP_092455505.1.
- (R)-3-Hydroxyoctanoyl-[acyl-carrier protein] → H2O + Trans-Oct-2-enoyl-[acyl-carrier protein] in the cytosol. 3-hydroxyacyl-[acyl-carrier-protein] dehydratase (n-C8:0) (EC 4.2.1.59), encoded by WP_092454784.1.
- H+ + NADH + Trans-Oct-2-enoyl-[acyl-carrier protein] → NAD+ + Octanoyl-ACP (n-C8:0ACP) in the cytosol. Enoyl-[acyl-carrier-protein] reductase (NADH) (n-C8:0) (EC 2.3.1.-), encoded by WP_092454794.1.
- H+ + Malonyl-[acyl-carrier protein] + Octanoyl-ACP (n-C8:0ACP) → 3-Oxodecanoyl-[acyl-carrier protein] + Acyl carrier protein + CO2 in the cytosol. 3-oxoacyl-[acyl-carrier-protein] synthase (n-C10:0) (EC 2.3.1.86), encoded by WP_092454788.1 or WP_092454798.1.
- 3-Oxodecanoyl-[acyl-carrier protein] + H+ + NADPH ⇌ (R)-3-Hydroxydecanoyl-[acyl-carrier protein] + NADP+ in the cytosol. 3-oxoacyl-[acyl-carrier-protein] reductase (n-C10:0) (EC 2.3.1.86), encoded by WP_092449509.1 or WP_092454790.1 or WP_092455505.1.
- (R)-3-Hydroxydecanoyl-[acyl-carrier protein] → H2O + Trans-Dec-2-enoyl-[acyl-carrier protein] in the cytosol. 3-hydroxyacyl-[acyl-carrier-protein] dehydratase (n-C10:0) (EC 4.2.1.59), encoded by WP_092454784.1.
- H+ + NADH + Trans-Dec-2-enoyl-[acyl-carrier protein] → Decanoyl-ACP (n-C10:0ACP) + NAD+ in the cytosol. Enoyl-[acyl-carrier-protein] reductase (NADH) (n-C10:0) (EC 2.3.1.-), encoded by WP_092454794.1.
- Decanoyl-ACP (n-C10:0ACP) + H+ + Malonyl-[acyl-carrier protein] → 3-Oxododecanoyl-[acyl-carrier protein] + Acyl carrier protein + CO2 in the cytosol. 3-oxoacyl-[acyl-carrier-protein] synthase (n-C12:0) (EC 2.3.1.86), encoded by WP_092454788.1 or WP_092454798.1.
- 3-Oxododecanoyl-[acyl-carrier protein] + H+ + NADPH ⇌ (R)-3-Hydroxydodecanoyl-[acyl-carrier protein] + NADP+ in the cytosol. 3-oxoacyl-[acyl-carrier-protein] reductase (n-C12:0) (EC 2.3.1.86), encoded by WP_092449509.1 or WP_092454790.1 or WP_092455505.1.
- (R)-3-Hydroxydodecanoyl-[acyl-carrier protein] → H2O + Trans-Dodec-2-enoyl-[acyl-carrier protein] in the cytosol. 3-hydroxyacyl-[acyl-carrier-protein] dehydratase (n-C12:0) (EC 4.2.1.59), encoded by WP_092454784.1.
- H+ + NADH + Trans-Dodec-2-enoyl-[acyl-carrier protein] → Dodecanoyl-ACP (n-C12:0ACP) + NAD+ in the cytosol. Enoyl-[acyl-carrier-protein] reductase (NADH) (n-C12:0) (EC 2.3.1.-), encoded by WP_092454794.1.
- Dodecanoyl-ACP (n-C12:0ACP) + H+ + Malonyl-[acyl-carrier protein] → 3-Oxotetradecanoyl-[acyl-carrier protein] + Acyl carrier protein + CO2 in the cytosol. 3-oxoacyl-[acyl-carrier-protein] synthase (n-C14:0) (EC 2.3.1.86), encoded by WP_092454788.1 or WP_092454798.1.
- 3-Oxotetradecanoyl-[acyl-carrier protein] + H+ + NADPH ⇌ (R)-3-Hydroxytetradecanoyl-[acyl-carrier protein] + NADP+ in the cytosol. 3-oxoacyl-[acyl-carrier-protein] reductase (n-C14:0) (EC 2.3.1.86), encoded by WP_092449509.1 or WP_092454790.1 or WP_092455505.1.
- (R)-3-Hydroxytetradecanoyl-[acyl-carrier protein] → H2O + Trans-Tetradec-2-enoyl-[acyl-carrier protein] in the cytosol. 3-hydroxyacyl-[acyl-carrier-protein] dehydratase (n-C14:0) (EC 4.2.1.59), encoded by WP_092454784.1.
- H+ + NADH + Trans-Tetradec-2-enoyl-[acyl-carrier protein] → Myristoyl-ACP (n-C14:0ACP) + NAD+ in the cytosol. Enoyl-[acyl-carrier-protein] reductase (NADH) (n-C14:0) (EC 2.3.1.-), encoded by WP_092454794.1.
- H+ + Malonyl-[acyl-carrier protein] + Myristoyl-ACP (n-C14:0ACP) → 3-Oxohexadecanoyl-[acyl-carrier protein] + Acyl carrier protein + CO2 in the cytosol. 3-oxoacyl-[acyl-carrier-protein] synthase (n-C16:0) (EC 2.3.1.86), encoded by WP_092454788.1 or WP_092454798.1.
- 3-Oxohexadecanoyl-[acyl-carrier protein] + H+ + NADPH ⇌ R-3-hydroxypalmitoyl-[acyl-carrier protein] + NADP+ in the cytosol. 3-oxoacyl-[acyl-carrier-protein] reductase (n-C16:0) (EC 2.3.1.86), encoded by WP_092449509.1 or WP_092454790.1 or WP_092455505.1.
- R-3-hydroxypalmitoyl-[acyl-carrier protein] → H2O + Trans-Hexadec-2-enoyl-[acyl-carrier protein] in the cytosol. 3-hydroxyacyl-[acyl-carrier-protein] dehydratase (n-C16:0) (EC 4.2.1.59), encoded by WP_092454784.1.
- H+ + NADH + Trans-Hexadec-2-enoyl-[acyl-carrier protein] → NAD+ + Palmitoyl-ACP (n-C16:0ACP) in the cytosol. Enoyl-[acyl-carrier-protein] reductase (NADH) (n-C16:0) (EC 1.3.1.9), encoded by WP_092454794.1.
- H+ + Malonyl-[acyl-carrier protein] + Palmitoyl-ACP (n-C16:0ACP) → 3-Oxooctadecanoyl-[acyl-carrier protein] + Acyl carrier protein + CO2 in the cytosol. 3-oxoacyl-[acyl-carrier-protein] synthase (n-C18:0) (EC 2.3.1.41), encoded by WP_092454788.1 or WP_092454798.1.
- 3-Oxooctadecanoyl-[acyl-carrier protein] + H+ + NADPH ⇌ (R)-3-Hydroxyoctadecanoyl-[acyl-carrier protein] + NADP+ in the cytosol. 3-oxoacyl-[acyl-carrier-protein] reductase (n-C18:0) (EC 1.1.1.100), encoded by WP_092449509.1 or WP_092454790.1 or WP_092455505.1.
- (R)-3-Hydroxyoctadecanoyl-[acyl-carrier protein] → H2O + Trans-octadec-2-enoyl-[acyl-carrier protein] in the cytosol. 3-hydroxyacyl-[acyl-carrier-protein] dehydratase (n-C18:0) (EC 4.2.1.61), encoded by WP_092454784.1.
- H+ + NADH + Trans-octadec-2-enoyl-[acyl-carrier protein] → NAD+ + Octadecanoyl-ACP (n-C18:0ACP) in the cytosol. Enoyl-[acyl-carrier-protein] reductase (NADH) (n-C18:0) (EC 1.3.1.9), encoded by WP_092454794.1.
- Acyl carrier protein + ATP + Tetradecanoate (n-C14:0) → AMP + Myristoyl-ACP (n-C14:0ACP) + Diphosphate in the cytosol. Acyl-[acyl-carrier-protein] synthetase (n-C14:0) (EC 6.2.1.20), no gene assigned.
- Acyl carrier protein + ATP + Hexadecanoate (n-C16:0) → AMP + Palmitoyl-ACP (n-C16:0ACP) + Diphosphate in the cytosol. Acyl-[acyl-carrier-protein] synthetase  (n-C16:0) (EC 6.2.1.20), no gene assigned.
- Acyl carrier protein + ATP + Hexadecenoate (n-C16:1) → AMP + Cis-hexadec-9-enoyl-[acyl-carrier protein] (n-C16:1) + Diphosphate in the cytosol. Acyl-[acyl-carrier-protein] synthetase  (n-C16:1), no gene assigned.
- H+ + Cis-hexadec-9-enoyl-[acyl-carrier protein] (n-C16:1) + Malonyl-[acyl-carrier protein] → 3-oxo-cis-vacc-11-enoyl-[acyl-carrier protein] + Acyl carrier protein + CO2 in the cytosol. 3-oxoacyl-[acyl-carrier-protein] synthase (n-C18:1) (EC 2.3.1.179), encoded by WP_092454788.1 or WP_092454798.1.
- 3-oxo-cis-vacc-11-enoyl-[acyl-carrier protein] + H+ + NADPH → (R)-3-hydroxy-cis-vacc-11-enoyl-[acyl-carrier protein] + NADP+ in the cytosol. 3-oxoacyl-[acyl-carrier-protein] reductase (n-C18:1) (EC 1.1.1.100), encoded by WP_092449509.1 or WP_092454790.1 or WP_092455505.1.
- (R)-3-hydroxy-cis-vacc-11-enoyl-[acyl-carrier protein] → H2O + Trans-3-cis-11-vacceoyl-[acyl-carrier protein] in the cytosol. 3-hydroxyacyl-[acyl-carrier-protein] dehydratase (n-C18:1) (EC 4.2.1.61), encoded by WP_092454784.1.
- H+ + NADH + Trans-3-cis-11-vacceoyl-[acyl-carrier protein] → NAD+ + Cis-octadec-11-enoyl-[acyl-carrier protein] (n-C18:1) in the cytosol. Enoyl-[acyl-carrier-protein] reductase (NADH) (n-C18:1) (EC 1.3.1.9), encoded by WP_092454794.1.
- Acyl carrier protein + ATP + Octadecenoate (n-C18:1) → AMP + Cis-octadec-11-enoyl-[acyl-carrier protein] (n-C18:1) + Diphosphate in the cytosol. Acyl-[acyl-carrier-protein] synthetase  (n-C18:1), no gene assigned.
- Acyl carrier protein + ATP + Octadecanoate (n-C18:0) → AMP + Octadecanoyl-ACP (n-C18:0ACP) + Diphosphate in the cytosol. Acyl-[acyl-carrier-protein] synthetase  (n-C18:0) (EC 6.2.1.20), no gene assigned.
- Acyl carrier protein + ATP + Dodecanoate (n-C12:0) → AMP + Dodecanoyl-ACP (n-C12:0ACP) + Diphosphate in the cytosol. Acyl-[acyl-carrier-protein] synthetase  (n-C12:0) (EC 6.2.1.), no gene assigned.
- Acyl carrier protein + ATP + Decanoate (n-C10:0) → AMP + Decanoyl-ACP (n-C10:0ACP) + Diphosphate in the cytosol. Acyl-[acyl-carrier-protein] synthetase  (n-C10:0) (EC 6.2.1.20), no gene assigned.
- Trans-Dec-2-enoyl-[acyl-carrier protein] ⇌ Cis-dec-3-enoyl-[acyl-carrier protein] (n-C10:1) in the cytosol. Trans-2-decenoyl-ACP isomerase, no gene assigned.
- Cis-dec-3-enoyl-[acyl-carrier protein] (n-C10:1) + H+ + Malonyl-[acyl-carrier protein] → 3-oxo-cis-dodec-5-enoyl-[acyl-carrier protein] + Acyl carrier protein + CO2 in the cytosol. 3-oxoacyl-[acyl-carrier-protein] synthase (n-C12:1) (EC 2.3.1.41), encoded by WP_092454788.1 or WP_092454798.1.
- 3-oxo-cis-dodec-5-enoyl-[acyl-carrier protein] + H+ + NADPH → (R)-3-hydroxy-cis-dodec-5-enoyl-[acyl-carrier protein] + NADP+ in the cytosol. 3-oxoacyl-[acyl-carrier-protein] reductase (n-C12:1) (EC 1.1.1.100), encoded by WP_092449509.1 or WP_092454790.1 or WP_092455505.1.
- (R)-3-hydroxy-cis-dodec-5-enoyl-[acyl-carrier protein] → H2O + Trans-3-cis-5-dodecenoyl-[acyl-carrier protein] in the cytosol. 3-hydroxyacyl-[acyl-carrier-protein] dehydratase (n-C12:1) (EC 4.2.1.61), encoded by WP_092454784.1.
- H+ + NADH + Trans-3-cis-5-dodecenoyl-[acyl-carrier protein] → Cis-dodec-5-enoyl-[acyl-carrier protein] (n-C12:1) + NAD+ in the cytosol. Enoyl-[acyl-carrier-protein] reductase (NADH) (n-C12:1) (EC 1.3.1.9), encoded by WP_092454794.1.
- Cis-dodec-5-enoyl-[acyl-carrier protein] (n-C12:1) + H+ + Malonyl-[acyl-carrier protein] → 3-oxo-cis-myristol-7-eoyl-[acyl-carrier protein] + Acyl carrier protein + CO2 in the cytosol. 3-oxoacyl-[acyl-carrier-protein] synthase (n-C14:1) (EC 2.3.1.41), encoded by WP_092454788.1 or WP_092454798.1.
- 3-oxo-cis-myristol-7-eoyl-[acyl-carrier protein] + H+ + NADPH → (R)-3-hydroxy-cis-myristol-7-eoyl-[acyl-carrier protein] + NADP+ in the cytosol. 3-oxoacyl-[acyl-carrier-protein] reductase (n-C14:1) (EC 1.1.1.100), encoded by WP_092449509.1 or WP_092454790.1 or WP_092455505.1.
- (R)-3-hydroxy-cis-myristol-7-eoyl-[acyl-carrier protein] → H2O + Trans-3-cis-7-myristoleoyl-[acyl-carrier protein] in the cytosol. 3-hydroxyacyl-[acyl-carrier-protein] dehydratase (n-C14:1) (EC 4.2.1.61), encoded by WP_092454784.1.
- H+ + NADH + Trans-3-cis-7-myristoleoyl-[acyl-carrier protein] → NAD+ + Cis-tetradec-7-enoyl-[acyl-carrier protein] (n-C14:1) in the cytosol. Enoyl-[acyl-carrier-protein] reductase (NADH) (n-C14:1) (EC 1.3.1.9), encoded by WP_092454794.1.
- H+ + Malonyl-[acyl-carrier protein] + Cis-tetradec-7-enoyl-[acyl-carrier protein] (n-C14:1) → 3-oxo-cis-palm-9-eoyl-[acyl-carrier protein] + Acyl carrier protein + CO2 in the cytosol. 3-oxoacyl-[acyl-carrier-protein] synthase (n-C16:1) (EC 2.3.1.41), encoded by WP_092454788.1 or WP_092454798.1.
- 3-oxo-cis-palm-9-eoyl-[acyl-carrier protein] + H+ + NADPH → (R)-3-hydroxy-cis-palm-9-eoyl-[acyl-carrier protein] + NADP+ in the cytosol. 3-oxoacyl-[acyl-carrier-protein] reductase (n-C16:1) (EC 1.1.1.100), encoded by WP_092449509.1 or WP_092454790.1 or WP_092455505.1.
- (R)-3-hydroxy-cis-palm-9-eoyl-[acyl-carrier protein] → H2O + Trans-3-cis-9-palmitoleoyl-[acyl-carrier protein] in the cytosol. 3-hydroxyacyl-[acyl-carrier-protein] dehydratase (n-C16:1) (EC 4.2.1.61), encoded by WP_092454784.1.
- H+ + NADH + Trans-3-cis-9-palmitoleoyl-[acyl-carrier protein] → Cis-hexadec-9-enoyl-[acyl-carrier protein] (n-C16:1) + NAD+ in the cytosol. Enoyl-[acyl-carrier-protein] reductase (NADH) (n-C16:1) (EC 1.3.1.9), encoded by WP_092454794.1.
- 2 D-Alanine + ATP ⇌ ADP + D-Alanyl-D-alanine + H+ + Phosphate in the cytosol. D-alanine-D-alanine ligase (reversible) (EC 6.3.2.4), encoded by WP_092450292.1 or WP_092455360.1.
- D-Alanyl-D-alanine + ATP + UDP-N-acetylmuramoyl-L-alanyl-D-gamma-glutamyl-meso-2,6-diaminopimelate → ADP + H+ + Phosphate + UDP-N-acetylmuramoyl-L-alanyl-D-glutamyl-meso-2,6-diaminopimeloyl-D-alanyl-D-alanine in the cytosol. UDP-N-acetylmuramoyl-L-alanyl-D-glutamyl-meso-2,6-diaminopimeloyl-D-alanyl-D-alanine synthetase (EC 6.3.2.10), encoded by WP_092450295.1.
- Undecaprenyl phosphate + UDP-N-acetylmuramoyl-L-alanyl-D-glutamyl-meso-2,6-diaminopimeloyl-D-alanyl-D-alanine → Undecaprenyl-diphospho-N-acetylmuramoyl-L-alanyl-D-glutamyl-meso-2,6-diaminopimeloyl-D-alanyl-D-alanine + UMP in the cytosol. Phospho-N-acetylmuramoyl-pentapeptide-transferase (meso-2,6-diaminopimelate) (EC 2.7.8.13), encoded by WP_092454336.1.
- UDP-N-acetyl-D-glucosamine + Undecaprenyl-diphospho-N-acetylmuramoyl-L-alanyl-D-glutamyl-meso-2,6-diaminopimeloyl-D-alanyl-D-alanine → H+ + Undecaprenyl-diphospho-N-acetylmuramoyl-(N-acetylglucosamine)-L-ala-D-glu-meso-2,6-diaminopimeloyl-D-ala-D-ala + UDP in the cytosol. UDP-N-acetylglucosamine-N-acetylmuramyl-(pentapeptide)pyrophosphoryl-undecaprenol N-acetylglucosamine transferase (EC 2.4.1.227), encoded by WP_092454637.1.
- Decanoyl-CoA (n-C10:0CoA) + H2O → CoA + Decanoate (n-C10:0) + H+ in the cytosol. Fatty-acid-CoA thioesterase (decanoate) (EC 3.1.2.2), no gene assigned.
- H2O + Octadecenoyl-CoA (n-C18:1CoA) → CoA + H+ + Octadecenoate (n-C18:1) in the cytosol. Fatty-acid-CoA thioesterase (octadecenoate), no gene assigned.
- H2O + Hexanoyl-CoA (n-C6:0CoA) → CoA + H+ + Hexanoate (n-C6:0) in the cytosol. Fatty-acid-CoA thioesterase (hexanoate), no gene assigned.
- ATP [cytosol] + CoA [cytosol] + Dodecanoate (n-C12:0) [periplasm] + H+ [periplasm] → AMP [cytosol] + Dodecanoyl-CoA (n-C12:0CoA) [cytosol] + H+ [cytosol] + Diphosphate [cytosol]. Fatty-acid-CoA ligase (dodecanoate transport via vectoral Co-A coupling), no gene assigned.
- ATP [cytosol] + CoA [cytosol] + H+ [periplasm] + Tetradecenoate (n-C14:1) [periplasm] → AMP [cytosol] + H+ [cytosol] + Diphosphate [cytosol] + Tetradecenoyl-CoA (n-C14:1CoA) [cytosol]. Fatty-acid-CoA ligase (tetradecenoate transport via vectoral Co-A coupling), no gene assigned.
- H2O + Tetradecenoyl-CoA (n-C14:1CoA) → CoA + H+ + Tetradecenoate (n-C14:1) in the cytosol. Fatty-acid-CoA thioesterase (tetradecenoate), no gene assigned.
- ATP [cytosol] + CoA [cytosol] + H+ [periplasm] + Hexadecenoate (n-C16:1) [periplasm] → AMP [cytosol] + H+ [cytosol] + Hexadecenoyl-CoA (n-C16:1CoA) [cytosol] + Diphosphate [cytosol]. Fatty-acid-CoA ligase (hexadecenoate transport via vectoral Co-A coupling), no gene assigned.
- H2O + Hexadecenoyl-CoA (n-C16:1CoA) → CoA + H+ + Hexadecenoate (n-C16:1) in the cytosol. Fatty-acid-CoA thioesterase (hexadecenoate), encoded by WP_092456837.1.
- ATP [cytosol] + CoA [cytosol] + H+ [periplasm] + Octadecanoate (n-C18:0) [periplasm] → AMP [cytosol] + H+ [cytosol] + Diphosphate [cytosol] + Stearoyl-CoA (n-C18:0CoA) [cytosol]. Fatty-acid-CoA ligase (octadecanoate transport via vectoral Co-A coupling), no gene assigned.
- Acetyl-CoA + D-Glucosamine 1-phosphate → N-Acetyl-D-glucosamine 1-phosphate + CoA + H+ in the cytosol. Glucosamine-1-phosphate N-acetyltransferase (EC 2.3.1.157), encoded by WP_092450498.1.
- N-Acetyl-D-glucosamine 1-phosphate + H+ + UTP → Diphosphate + UDP-N-acetyl-D-glucosamine in the cytosol. UDP-N-acetylglucosamine diphosphorylase (EC 2.7.7.23), encoded by WP_092450498.1.
- Phosphoenolpyruvate + UDP-N-acetyl-D-glucosamine → Phosphate + UDP-N-acetyl-3-O-(1-carboxyvinyl)-D-glucosamine in the cytosol. UDP-N-acetylglucosamine 1-carboxyvinyltransferase (EC 2.5.1.7), encoded by WP_092450463.1 or WP_092451745.1.
- H+ + NADPH + UDP-N-acetyl-3-O-(1-carboxyvinyl)-D-glucosamine → NADP+ + UDP-N-acetylmuramate in the cytosol. UDP-N-acetylenolpyruvoylglucosamine reductase (EC 1.3.1.98), encoded by WP_092449802.1.
- L-Alanine + ATP + UDP-N-acetylmuramate → ADP + H+ + Phosphate + UDP-N-acetylmuramoyl-L-alanine in the cytosol. UDP-N-acetylmuramoyl-L-alanine synthetase (EC 6.3.2.8), encoded by WP_092449429.1.
- ATP + D-Glutamate + UDP-N-acetylmuramoyl-L-alanine → ADP + H+ + Phosphate + UDP-N-acetylmuramoyl-L-alanyl-D-glutamate in the cytosol. UDP-N-acetylmuramoyl-L-alanyl-D-glutamate synthetase (EC 6.3.2.9), encoded by WP_092450965.1.
- Meso-2,6-Diaminoheptanedioate + ATP + UDP-N-acetylmuramoyl-L-alanyl-D-glutamate → ADP + H+ + Phosphate + UDP-N-acetylmuramoyl-L-alanyl-D-gamma-glutamyl-meso-2,6-diaminopimelate in the cytosol. UDP-N-acetylmuramoyl-L-alanyl-D-glutamyl-meso-2,6-diaminopimelate synthetase (EC 6.3.2.13), encoded by WP_092450414.1.
- CTP + D-Glucose 1-phosphate + H+ ⇌ Diphosphate + CDP-glucose in the cytosol. Alpha-D-glucose cytidylyltransferase (EC 2.7.7.33), encoded by WP_092451795.1.
- CDP-glucose → H2O + CDP-4-dehydro-6-deoxy-D-glucose in the cytosol. CDP glucose 4 6 dehydratase (EC 4.2.1.45), no gene assigned.
- H+ + NADH + CDP-4-dehydro-6-deoxy-D-glucose → H2O + NAD+ + CDP-4-dehydro-3-6-dideoxy-D-glucose in the cytosol. CDP 4 dehydro 6 deoxyglucose reductase, no gene assigned.
- H+ + NADH + CDP-4-dehydro-3-6-dideoxy-D-glucose → NAD+ + CDP-abequose in the cytosol. CDP abequose synthase, no gene assigned.
- DTTP + D-Glucose 1-phosphate + H+ → DTDPglucose + Diphosphate in the cytosol. Glucose-1-phosphate thymidylyltransferase (EC 2.7.7.24), encoded by WP_092451765.1 or WP_092451795.1 or WP_092452187.1 or WP_092456951.1.
- DTDPglucose → DTDP-4-dehydro-6-deoxy-D-glucose + H2O in the cytosol. DTDPglucose 4,6-dehydratase (EC 4.2.1.46), encoded by WP_092449985.1 or WP_092451767.1 or WP_092451777.1 or WP_092451816.1 or WP_092452190.1 or WP_092452684.1 or WP_092453664.1.
- DTDP-4-dehydro-6-deoxy-D-glucose → DTDP-4-dehydro-6-deoxy-L-mannose in the cytosol. DTDP-4-dehydrorhamnose 3,5-epimerase (EC 5.1.3.13), encoded by WP_092454397.1 or WP_092456953.1.
- DTDP-4-dehydro-6-deoxy-L-mannose + H+ + NADPH → DTDP-L-rhamnose + NADP+ in the cytosol. DTDP-4-dehydrorhamnose reductase (EC 1.1.1.133), encoded by WP_092451769.1.
- D-Fructose 6-phosphate + L-Glutamine → D-Glucosamine 6-phosphate + L-Glutamate in the cytosol. Glutamine-fructose-6-phosphate transaminase (EC 2.6.1.16), encoded by WP_092450496.1.
- D-Glucosamine 1-phosphate ⇌ D-Glucosamine 6-phosphate in the cytosol. Phosphoglucosamine mutase (EC 5.4.2.10), encoded by WP_092451837.1.
- D-Glutamate ⇌ L-Glutamate in the cytosol. Glutamate racemase (EC 5.1.1.3), encoded by WP_092451855.1.
- H2O + Two linked disacharide pentapeptide and tripeptide murein units (uncrosslinked, middle of chain) → D-Alanine + Two linked disacharide tetrapeptide and tripeptide murein units (uncrosslinked, middle of chain) in the extracellular space. Murein D,D-carboxypeptidase (murein5p3p) (periplasm) (EC 3.4.16.4), encoded by WP_092449732.1 or WP_092457912.1.
- 2 Undecaprenyl-diphospho-N-acetylmuramoyl-(N-acetylglucosamine)-L-ala-D-glu-meso-2,6-diaminopimeloyl-D-ala-D-ala → 2 H+ + Two linked disacharide pentapeptide murein units (uncrosslinked, middle of chain) + 2 Undecaprenyl diphosphate in the extracellular space. Murein polymerizing transglycosylase, encoded by WP_092450969.1.
- Two linked disacharide pentapeptide murein units (uncrosslinked, middle of chain) → D-Alanine + Two disacharide linked murein units, pentapeptide crosslinked tetrapeptide (A2pm->D-ala) (middle of chain) in the extracellular space. Murein crosslinking transpeptidase 1A:(A2pm->D-ala) (periplasm), encoded by WP_092450969.1.
- H2O + Two disacharide linked murein units, pentapeptide crosslinked tetrapeptide (A2pm->D-ala) (middle of chain) → D-Alanine + Two disacharide linked murein units, tetrapeptide corsslinked tetrapeptide (A2pm->D-ala) (middle of chain) in the extracellular space. Murein D,D-carboxypeptidase (murein5px4p) (periplasm) (EC 3.4.16.4), encoded by WP_092449732.1 or WP_092457912.1.
- Two linked disacharide pentapeptide murein units (uncrosslinked, middle of chain) → D-Alanyl-D-alanine + Two disacharide linked murein units, pentapeptide corsslinked tripeptide (A2pm->A2pm) (middle of chain) in the extracellular space. Murein crosslinking transpeptidase 1B:(A2pm->A2pm) (periplasm), encoded by WP_092450969.1.
- H2O + Two linked disacharide pentapeptide murein units (uncrosslinked, middle of chain) → D-Alanine + Two linked disacharide pentapeptide and tetrapeptide murein units (uncrosslinked, middle of chain) in the extracellular space. Murein D,D-carboxypeptidase (murein5p5p) (periplasm) (EC 3.4.16.4), encoded by WP_092449732.1 or WP_092457912.1.
- H2O + Two linked disacharide pentapeptide and tetrapeptide murein units (uncrosslinked, middle of chain) → D-Alanine + Two linked disacharide tetrapeptide murein units (uncrosslinked, middle of chain) in the extracellular space. Murein D,D-carboxypeptidase (murein5p4p) (periplasm) (EC 3.4.16.4), encoded by WP_092449732.1 or WP_092457912.1.
- Two linked disacharide pentapeptide murein units (uncrosslinked, middle of chain) + Undecaprenyl-diphospho-N-acetylmuramoyl-(N-acetylglucosamine)-L-ala-D-glu-meso-2,6-diaminopimeloyl-D-ala-D-ala → H+ + Three linked disacharide pentapeptide murein units (uncrosslinked, middle of chain) + Undecaprenyl diphosphate in the extracellular space. Murein polymerizing transglycosylase 2 (three linked units), encoded by WP_092450969.1.
- Three linked disacharide pentapeptide murein units (uncrosslinked, middle of chain) → 2 D-Alanine + Three disacharide linked murein units (pentapeptide crosslinked tetrapeptide (A2pm->D-ala) tetrapeptide corsslinked tetrapeptide (A2pm->D-ala)) (middle of chain) in the extracellular space. Murein crosslinking transpeptidase 1A:(A2pm->D-ala) (periplasm), encoded by WP_092450969.1.
- H2O + Three disacharide linked murein units (pentapeptide crosslinked tetrapeptide (A2pm->D-ala) tetrapeptide corsslinked tetrapeptide (A2pm->D-ala)) (middle of chain) → D-Alanine + Three disacharide linked murein units (tetrapeptide crosslinked tetrapeptide (A2pm->D-ala) & tetrapeptide corsslinked tetrapeptide (A2pm->D-ala)) (middle of chain) in the extracellular space. Murein D,D-carboxypeptidase (murein5px4px4p) (periplasm) (EC 3.4.16.4), encoded by WP_092449732.1 or WP_092457912.1.
- H2O + Undecaprenyl diphosphate → H+ + Phosphate + Undecaprenyl phosphate in the extracellular space. Undecaprenyl-diphosphatase (periplasm), encoded by WP_092450133.1.
- Acetyl-CoA + Undecaprenyl diphosphate galactose-rhamnose-mannose-abequose → CoA + Undecaprenyl diphosphate galactose-rhamnose-mannose-abequose-acetyl in the cytosol. O-antigen Acetyl-Transferase, no gene assigned.
- H2O + Undecaprenyl diphosphate → H+ + Phosphate + Undecaprenyl phosphate in the cytosol. Undecaprenyl-diphosphatase, encoded by WP_092450133.1 or WP_092451405.1.
- H2O + 2 NAD+ + UDPglucose → 3 H+ + 2 NADH + UDP-D-glucuronate in the cytosol. UDPglucose 6-dehydrogenase (EC 1.1.1.22), encoded by WP_092452471.1.
- GDP-D-mannose + H2O → GMP + 2 H+ + D-Mannose 1-phosphate in the cytosol. GDP-mannose phyrophosphatase (EC 3.6.1.21), no gene assigned.
- GDP + H+ + D-Mannose 1-phosphate → GDP-D-mannose + Phosphate in the cytosol. Mannose-1-phosphate guanylyltransferase (GDP) (EC 2.7.7.22), encoded by WP_092451805.1 or WP_092451832.1.

Genes: WP_092454784.1, WP_092449509.1, WP_092454790.1, WP_092455505.1, WP_092454788.1, WP_092454798.1, WP_092450292.1, WP_092455360.1, WP_092454794.1, WP_092456837.1, WP_092450498.1, WP_092451795.1, WP_092451765.1, WP_092452187.1, WP_092456951.1, WP_092450496.1, WP_092451855.1, WP_092451805.1, WP_092451832.1, WP_092450969.1, WP_092449732.1, WP_092457912.1, WP_092454336.1, WP_092451837.1, WP_092454397.1, WP_092456953.1, WP_092451769.1, WP_092449985.1, WP_092451767.1, WP_092451777.1, WP_092451816.1, WP_092452190.1, WP_092452684.1, WP_092453664.1, WP_092450414.1, WP_092450463.1, WP_092451745.1, WP_092454637.1, WP_092450965.1, WP_092449429.1, WP_092449802.1, WP_092450133.1, WP_092451405.1, WP_092452471.1, WP_092450295.1

Subsystem: Cell Envelope Biosynthesis